AGORA2 Escherichia coli KTE160: Biotin metabolism
Organism: Escherichia coli KTE160
19 reactions and 12 genes.

- L-alanine + H+ + Pimeloyl-CoA <-> 8-Amino-7-oxononanoate + CO2 + CoA in the cytosol. 8-amino-7-oxononanoate synthase (EC 2.3.1.47), no gene assigned.
- 8-Amino-7-oxononanoate + S-Adenosyl-L-methionine <-> S-Adenosyl-4-methylthio-2-oxobutanoate + 7,8-Diaminononanoate in the cytosol. adenosylmethionine-8-amino-7-oxononanoate transaminase (EC 2.6.1.62), encoded by 1169395.3.837.peg.
- ATP + CO2 + 7,8-Diaminononanoate -> ADP + Dethiobiotin + 3 H+ + phosphate in the cytosol. dethiobiotin synthase (EC 6.3.3.3), encoded by 1169395.3.1627.peg or 1169395.3.841.peg.
- S-Adenosyl-L-methionine + Dethiobiotin + Sulfur -> Biotin + 5-Deoxyadenosine + H+ + L-methionine in the cytosol. Biotin synthase (EC 2.8.1.6), encoded by 1169395.3.838.peg.
- Biotin amide + H2O <-> Biotin + Ammonium in the cytosol. Biotin-amide amidohydrolase, encoded by WKE_RS02830 or WP_001298411.1.
- d-biotin d-sulfoxide + H+ + NADH -> Biotin + H2O + NAD+ in the cytosol. Biotin sulfoxide reductase (EC 1.-.-.-), encoded by WKE_RS05030.
- d-biotin d-sulfoxide + H+ + NADPH -> Biotin + H2O + NADP+ in the cytosol. Biotin sulfoxide reductase (EC 1.-.-.-), encoded by WKE_RS05030.
- Holocarboxylase (biotin covalent bound to Lys residue of apoC) + ATP + Bicarbonate -> ADP + Carboxybiotin-carboxyl-carrier protein + H+ + phosphate in the cytosol. biotin-carboxyl-carrier-protein:carbon-dioxide ligase (ADP-forming), encoded by (WKE_RS06715 and unknown gene and WKE_RS02740 and WKE_RS06710) or WP_000815579.1.
- Biocytin + H2O -> Biotin + L-lysine in the cytosol. Biotinidase (Biotin) (EC 3.5.1.12), encoded by WP_001298411.1 or WKE_RS02830.
- S-Adenosyl-L-methionine + Malonyl-CoA -> S-Adenosyl-L-homocysteine + Malonyl-CoA methyl ester in the cytosol. Malonyl-CoA methyltransferase BioC (EC 2.1.1.197), no gene assigned.
- H+ + Malonyl-[acyl-carrier protein] + Malonyl-CoA methyl ester -> 3-ketoglutaryl-ACP methyl ester + CO2 + CoA in the cytosol. Malonyl-CoA condensation catalyzed by FabH, no gene assigned.
- 3-ketoglutaryl-ACP methyl ester + H+ + NADPH -> 3-hydroxyglutaryl-ACP methyl ester + NADP+ in the cytosol. 3-ketoacyl-ACP-reductase (FabG), no gene assigned.
- 3-hydroxyglutaryl-ACP methyl ester -> Enoylglutaryl-ACP methyl ester + H2O in the cytosol. 3-hydroxyacyl-ACP-dehydratase (FabZ), no gene assigned.
- Enoylglutaryl-ACP methyl ester + H+ + NADPH -> Glutaryl-ACP methyl ester + NADP+ in the cytosol. Enoyl-ACP-reductase (FabI), no gene assigned.
- Glutaryl-ACP methyl ester + H+ + Malonyl-[acyl-carrier protein] -> 3-ketopimeloyl-ACP methyl ester + acyl carrier protein + CO2 in the cytosol. Glutaryl-ACP condensation catalyzed by FabB or FabF, no gene assigned.
- 3-ketopimeloyl-ACP methyl ester + H+ + NADPH -> 3-hydroxypimeloyl-ACP methyl ester + NADP+ in the cytosol. 3-ketoacyl-ACP-reductase (FabG), no gene assigned.
- 3-hydroxypimeloyl-ACP methyl ester -> Enoylpimeloyl-ACP methyl ester + H2O in the cytosol. 3-hydroxyacyl-ACP-dehydratase (FabZ), no gene assigned.
- Enoylpimeloyl-ACP methyl ester + H+ + NADPH -> NADP+ + Pimeloyl-ACP methyl ester in the cytosol. Enoyl-ACP-reductase (FabI), no gene assigned.
- H2O + Pimeloyl-ACP methyl ester -> H+ + methanol + Pimeloyl-ACP in the cytosol. Cleavage of ester from pimeloyl-ACP methyl ester (BioH) (EC 3.1.1.85), encoded by 1169395.3.3584_4.peg.

Genes: 1169395.3.837.peg, WKE_RS02830, WP_001298411.1, WKE_RS05030, WKE_RS06715, WKE_RS02740, WKE_RS06710, WP_000815579.1, 1169395.3.838.peg, 1169395.3.1627.peg, 1169395.3.841.peg, 1169395.3.3584_4.peg